Reactions with no subsystem in Kitasatospora setae (strain ATCC 33774 / DSM 43861 / JCM 3304 / KCC A-0304 / NBRC 14216 / KM-6054) (part 2 of 7)
Subsystem of Path2Models BMID000000141454, a genome-scale metabolic model of Kitasatospora setae (strain ATCC 33774 / DSM 43861 / JCM 3304 / KCC A-0304 / NBRC 14216 / KM-6054). It holds 895 reactions and 930 genes.

145. MNXR63877_i
   ATP + octanoate + lipoylprotein ⇌ diphosphate(3-) + AMP + a [lipoyl-carrier protein] N6-octanoyl-L-lysine  (intracellular)

146. MNXR63935_i, EC 2.5.1.75
   Dimethylallyl diphosphate + polynucleotide ⇌ diphosphate(3-) + a tRNA containing N6-dimethylallyladenosine  (intracellular)
   Genes: MetaCyc_GJFD_5383_MONOMER

147. MNXR20176_i, EC 6.3.4.15
   a biotinylated [BCCP monomer] + diphosphate(3-) + AMP ⇌ a [biotin-carboxyl-carrier protein monomer] + ATP + biotin  (intracellular)
   Genes: MetaCyc_GJFD_2976_MONOMER

148. MNXR63936_i, EC 1.-.-.-
   thioredoxin + biotinate sulfoxide ⇌ thioredoxin disulfide + H2O + biotin  (intracellular)
   Genes: MetaCyc_GJFD_669_MONOMER or MetaCyc_GJFD_884_MONOMER

149. MNXR49040_i, EC 2.8.1.6
   H(+) + biotin + 2 5'-deoxyadenosine + 2 L-methionine zwitterion + an unsulfurated sulfur acceptor ⇌ dethiobiotin(1-) + 2 S-adenosyl-L-methionine + S-sulfanyl-[acceptor]  (intracellular)
   Genes: MetaCyc_GJFD_7115_MONOMER

150. MNXR49618_i
   an L-cysteine desulfurase + S-sulfanyl-[acceptor] ⇌ an [L-cysteine desulfurase]-S-sulfanyl-L-cysteine + a sulfur acceptor  (intracellular)
   Genes: MetaCyc_GJFD_450_MONOMER or MetaCyc_GJFD_2168_MONOMER or MetaCyc_GJFD_5103_MONOMER or MetaCyc_GJFD_5579_MONOMER

151. MNXR24160_i, EC 2.8.1.7
   L-cysteine zwitterion + an L-cysteine desulfurase ⇌ L-alanine zwitterion + an [L-cysteine desulfurase]-S-sulfanyl-L-cysteine  (intracellular)
   Genes: MetaCyc_GJFD_450_MONOMER or MetaCyc_GJFD_2168_MONOMER or MetaCyc_GJFD_5103_MONOMER or MetaCyc_GJFD_5579_MONOMER

152. MNXR22265_i
   AMP + an L-cysteine desulfurase + a thiocarboxy-adenylated-[ThiS-Protein] ⇌ an [L-cysteine desulfurase]-S-sulfanyl-L-cysteine + a carboxy-adenylated-[ThiS sulfur-carrier protein]  (intracellular)

153. MNXR24016_i
   a ThiI sulfur-carrier protein + AMP + a thiocarboxy-adenylated-[ThiS-Protein] ⇌ a [ThiI sulfur-carrier protein]-S-sulfanylcysteine + a carboxy-adenylated-[ThiS sulfur-carrier protein]  (intracellular)

154. MNXR49832_i, EC 2.8.1.7
   L-cysteine zwitterion + a [ThiI sulfur-carrier protein]-L-cysteine ⇌ a [ThiI sulfur-carrier protein]-S-sulfanylcysteine + L-alanine zwitterion  (intracellular)
   Genes: MetaCyc_GJFD_450_MONOMER or MetaCyc_GJFD_2168_MONOMER or MetaCyc_GJFD_5103_MONOMER or MetaCyc_GJFD_5579_MONOMER

155. MNXR37414_i, EC 2.3.1.47
   H(+) + a pimelyl-[acp] + L-alanine zwitterion ⇌ 8-amino-7-oxononanoic acid zwitterion + CO(2) + holo-[acyl-carrier protein]  (intracellular)
   Genes: MetaCyc_GJFD_7098_MONOMER or MetaCyc_GJFD_7182_MONOMER

156. MNXR37479_i
   intracellular S0 + holo-[acyl-carrier protein] ⇌ a perthiol + intracellular S0  (intracellular)

157. MNXR37480_i
   a DsrEFH complex + a perthiol ⇌ [DsrEFH complex] persulfide + holo-[acyl-carrier protein]  (intracellular)

158. MNXR21810_i
   a DsrEFH complex + [DsrC] persulfide ⇌ [DsrEFH complex] persulfide + a DsrC sulfur carrier protein  (intracellular)

159. MNXR21790_i, EC 1.8.99.1
   3 H2O + [DsrC] persulfide ⇌ HSO(3)(-) + a DsrC sulfur carrier protein  (intracellular)
   Genes: MetaCyc_GJFD_1975_MONOMER or MetaCyc_GJFD_6059_MONOMER

160. MNXR21792_i
   a DsrC protein with an intramolecular disulfide bond ⇌ a DsrC sulfur carrier protein  (intracellular)

161. O3-acetyl-L-serine:thiosulfate 2-amino-2-carboxyethyltransferase (reducing, L-cysteine-forming) (MNXR15807_i), EC 2.5.1.47, 2.5.1.49, 4.2.99.8
   H(+) + thioredoxin + trioxidosulfanidosulfate(1-) + O-acetyl-L-serine zwitterion ⇌ thioredoxin disulfide + acetate + L-cysteine zwitterion + HSO(3)(-)  (intracellular)
   Genes: KSE_05300 or KSE_16580 or KSE_22670 or KSE_28250 or KSE_42350 or KSE_59180 or KSE_72880
   KEGG R04859

162. citrate oxaloacetate-lyase (forming acetate from the pro-S carboxymethyl group of citrate) (MNXR1171_i), EC 4.1.3.6
   citrate ⇌ acetate + oxaloacetate  (intracellular)
   Genes: KSE_23700 or KSE_56490 or KSE_44690 or KSE_54440
   KEGG R00362

163. MNXR32316_i, EC 2.1.1.152
   H(+) + S-adenosyl-L-homocysteine + acetate + precorrin-6A ⇌ precorrin-5(8-) + S-adenosyl-L-methionine + H2O  (intracellular)
   Genes: MetaCyc_GJFD_6486_MONOMER

164. MNXR37815_i, EC 2.1.1.151
   H(+) + S-adenosyl-L-homocysteine + cobalt-precorrin-3 ⇌ S-adenosyl-L-methionine + cobalt-precorrin-2  (intracellular)
   Genes: MetaCyc_GJFD_6486_MONOMER

165. MNXR63613_i, EC 4.99.1.3
   4 H(+) + cobalt-precorrin-2 ⇌ precorrin-2(7-) + Co(2+)  (intracellular)

166. MNXR61936_i, EC 1.3.1.76
   2 H(+) + NADH(2-) + sirohydrochlorin ⇌ H(+) + precorrin-2(7-) + NAD(+)  (intracellular)
   Genes: MetaCyc_GJFD_1459_MONOMER

167. MNXR6043_i, EC 2.1.1.107
   S-adenosyl-L-homocysteine + precorrin-2(7-) ⇌ S-adenosyl-L-methionine + precorrin-1(8-)  (intracellular)
   Genes: MetaCyc_GJFD_1459_MONOMER

168. S-adenosyl-L-methionine:uroporphyrinogen-III C-methyltransferase (MNXR5475_i), EC 2.1.1.107
   H(+) + S-adenosyl-L-homocysteine + precorrin-1(8-) ⇌ S-adenosyl-L-methionine + uroporphyrinogen III(8-)  (intracellular)
   Genes: MetaCyc_GJFD_1459_MONOMER
   KEGG R07237

169. S-adenosyl-L-methionine:chloride adenosyltransferase (MNXR9234_i), EC 2.5.1.94
   5'-chloro-5'-deoxyadenosine + L-methionine zwitterion ⇌ S-adenosyl-L-methionine + Cl(-)  (intracellular)
   KEGG R09639

170. S-adenosyl-L-methionine:(E)-prop-1-ene-1,2,3-tricarboxylate 2'-O-methyltransferase (MNXR441_i), EC 2.1.1.144
   trans-aconitate(3-) + S-adenosyl-L-methionine ⇌ S-adenosyl-L-homocysteine + (2E)-3-(methoxycarbonyl)pent-2-enedioate(2-)  (intracellular)
   Genes: MetaCyc_GJFD_4637_MONOMER
   KEGG R05763

171. MNXR710_i, EC 2.1.1.163
   H(+) + S-adenosyl-L-homocysteine + menaquinol-8 ⇌ S-adenosyl-L-methionine + 2-demethylmenaquinol-8  (intracellular)
   Genes: MetaCyc_GJFD_4510_MONOMER

172. S-adenosyl-L-methionine:fluoride adenosyltransferase (MNXR8095_i), EC 2.5.1.63
   5'-deoxy-5'-fluoroadenosine + L-methionine zwitterion ⇌ S-adenosyl-L-methionine + fluoride  (intracellular)
   KEGG R09637

173. MNXR49698_i, EC 2.1.1.-
   S-adenosyl-L-homocysteine + a methylated methyl acceptor ⇌ S-adenosyl-L-methionine + a demethylated methyl acceptor  (intracellular)

174. MNXR24845_i, EC 2.1.1.33
   S-adenosyl-L-homocysteine + N7-methylguanine46 in tRNA ⇌ guanine46 in tRNA + S-adenosyl-L-methionine  (intracellular)
   Genes: MetaCyc_GJFD_4317_MONOMER

175. MNXR19361_i, EC 2.1.1.77
   H(+) + S-adenosyl-L-homocysteine + a protein L-β-isoaspartate α-methyl ester ⇌ S-adenosyl-L-methionine + a [protein]-L-β-isoaspartate  (intracellular)
   Genes: MetaCyc_GJFD_4706_MONOMER or MetaCyc_GJFD_5893_MONOMER

176. RXN-13824
   precorrin-6B + S-adenosyl-L-methionine ⇌ precorrin-7: C44H52N4O14 + S-adenosyl-L-homocysteine + CO(2) + 3 H(+)  (intracellular)
   Genes: MetaCyc_GJFD_1461_MONOMER or MetaCyc_GJFD_6498_MONOMER

177. RXN-13826
   precorrin-7: C44H52N4O14 + S-adenosyl-L-methionine ⇌ precorrin-8X(7-) + S-adenosyl-L-homocysteine + 2 H(+)  (intracellular)

178. MNXR37817_i, EC 2.1.1.133
   S-adenosyl-L-homocysteine + cobalt-precorrin-5A ⇌ S-adenosyl-L-methionine + cobalt-precorrin-4  (intracellular)
   Genes: MetaCyc_GJFD_6497_MONOMER

179. MNXR37816_i, EC 2.1.1.131
   H(+) + S-adenosyl-L-methionine + cobalt-precorrin-3 ⇌ S-adenosyl-L-homocysteine + cobalt-precorrin-4  (intracellular)
   Genes: MetaCyc_GJFD_6486_MONOMER

180. MNXR9218_i, EC 2.1.1.195
   2 H(+) + S-adenosyl-L-homocysteine + cobalt-precorrin-6A ⇌ S-adenosyl-L-methionine + cobalt-precorrin-5B  (intracellular)
   Genes: MetaCyc_GJFD_6488_MONOMER

181. MNXR9226_i, EC 3.7.1.12
   H2O + cobalt-precorrin-5A ⇌ H(+) + cobalt-precorrin-5B + acetaldehyde  (intracellular)

182. MNXR63891_i, EC 4.1.2.5
   2-amino-3-hydroxybutanoic acid ⇌ glycine + acetaldehyde  (intracellular)
   Genes: MetaCyc_GJFD_388_MONOMER or MetaCyc_GJFD_5012_MONOMER or MetaCyc_GJFD_5089_MONOMER

183. MNXR19333_i, EC 1.13.12.16
   nitroethane + dioxygen ⇌ nitrite + acetaldehyde + MNXM9214_i  (intracellular)
   Genes: MetaCyc_GJFD_6704_MONOMER

184. MNXR62271_i, EC 1.1.5.5
   ethanol + L-glutamine residue ⇌ an ubiquinol + acetaldehyde  (intracellular)
   Genes: MetaCyc_GJFD_2307_MONOMER or MetaCyc_GJFD_2758_MONOMER or MetaCyc_GJFD_5710_MONOMER or MetaCyc_GJFD_6637_MONOMER or MetaCyc_GJFD_6648_MONOMER

185. MNXR61961_i, EC 1.1.5.2
   beta-D-glucose + L-glutamine residue ⇌ an ubiquinol + D-glucono-1,5-lactone  (intracellular)

186. MNXR63940_i, EC 1.7.99.4
   nitrite + H2O + L-glutamine residue ⇌ an ubiquinol + nitrate  (intracellular)
   Genes: MetaCyc_GJFD_6059_MONOMER

187. MNXR62394_i, EC 1.2.5.1
   H2O + pyruvate + L-glutamine residue ⇌ CO(2) + an ubiquinol + acetate  (intracellular)
   Genes: MetaCyc_GJFD_4270_MONOMER

188. MNXR61449_i, EC 1.10.2.2
   2 a reduced c-type cytochrome + L-glutamine residue ⇌ an ubiquinol + 2 ferricytochrome c  (intracellular)

189. MNXR63906_i, EC 1.10.3.-
   4 H(+) + 2 H2O + 2 L-glutamine residue ⇌ 4 H(+) + 2 an ubiquinol + dioxygen  (intracellular)

190. MNXR63948_i, EC 1.3.5.2, 1.3.99.11
   (S)-dihydroorotate + L-glutamine residue ⇌ an ubiquinol + orotate  (intracellular)
   Genes: MetaCyc_GJFD_1366_MONOMER

191. MNXR63907_i, EC 1.10.3.10
   8 H(+) + 2 H2O + 2 L-glutamine residue ⇌ 8 H(+) + 2 an ubiquinol + dioxygen  (intracellular)
   Genes: MetaCyc_GJFD_4020_MONOMER or MetaCyc_GJFD_4021_MONOMER

192. MNXR63912_i, EC 1.6.5.3, 1.6.5.9
   H(+) + NADH(2-) + L-glutamine residue ⇌ an ubiquinol + NAD(+)  (intracellular)
   Genes: MetaCyc_GJFD_3297_MONOMER

193. MNXR62045_i, EC 1.6.5.3
   5 H(+) + NADH(2-) + L-glutamine residue ⇌ 4 H(+) + an ubiquinol + NAD(+)  (intracellular)
   Genes: MetaCyc_GJFD_3297_MONOMER

194. MNXR63984_i
   H(+) + an ubiquinol + (S)-1-pyrroline-5-carboxylate ⇌ L-proline + L-glutamine residue  (intracellular)
   Genes: MetaCyc_GJFD_5589_MONOMER

195. MNXR64189_i, EC 1.3.5.1
   succinate(2-) + L-glutamine residue ⇌ an ubiquinol + fumarate(2-)  (intracellular)
   Genes: MetaCyc_GJFD_3037_MONOMER or MetaCyc_GJFD_3039_MONOMER or MetaCyc_GJFD_3040_MONOMER or MetaCyc_GJFD_7199_MONOMER or MetaCyc_GJFD_7200_MONOMER or MetaCyc_GJFD_7201_MONOMER

196. MNXR63900_i, EC 1.1.5.3
   L-glutamine residue + sn-glycerol 3-phosphate(2-) ⇌ an ubiquinol + glycerone phosphate  (intracellular)
   Genes: MetaCyc_GJFD_1553_MONOMER

197. MNXR20684_i
   H(+) + 2 H2O + hydrogen peroxide + quinolinate(2-) + phosphate ⇌ dioxygen + L-aspartate(1-) + glycerone phosphate  (intracellular)
   Genes: MetaCyc_GJFD_2192_MONOMER

198. MNXR20784_i, EC 6.3.4.5
   H(+) + canavaninosuccinate + diphosphate(3-) + AMP ⇌ O-ureidohomoserine + ATP + L-aspartate(1-)  (intracellular)
   Genes: MetaCyc_GJFD_1469_MONOMER

199. MNXR23556_i, EC 2.1.3.-
   carbamoyl phosphate(2-) + L-canaline ⇌ O-ureidohomoserine + phosphate  (intracellular)
   Genes: MetaCyc_GJFD_2634_MONOMER

200. MNXR55084_i, EC 1.4.3.-, 1.4.3.16
   H(+) + succinate(2-) + Iminoaspartate ⇌ L-aspartate(1-) + fumarate(2-)  (intracellular)
   Genes: MetaCyc_GJFD_3400_MONOMER

201. MNXR36924_i, EC 3.4.13.21
   an L-amino acid + L-aspartate(1-) ⇌ a dipetide with aspartate at N-terminal + H2O  (intracellular)
   Genes: MetaCyc_GJFD_2960_MONOMER or MetaCyc_GJFD_7458_MONOMER

202. MNXR22505_i, EC 4.3.2.1
   L-canavanine + fumarate(2-) ⇌ canavaninosuccinate  (intracellular)
   Genes: MetaCyc_GJFD_1468_MONOMER

203. MNXR52112_i, EC 1.3.5.4
   succinate(2-) + a menaquinone ⇌ a menaquinol + fumarate(2-)  (intracellular)
   Genes: MetaCyc_GJFD_3039_MONOMER

204. MNXR52452_i, EC 1.1.5.4
   a menaquinol + oxaloacetate ⇌ a menaquinone + (S)-malate  (intracellular)

205. MNXR52426_i, EC 1.7.5.1
   2 H(+) + nitrite + H2O + a menaquinone ⇌ 2 H(+) + nitrate + a menaquinol  (intracellular)
   Genes: MetaCyc_GJFD_6059_MONOMER

206. MNXR52433_i, EC 1.7.2.3
   H2O + trimethylamine + a menaquinone ⇌ H(+) + a menaquinol + trimethylamine N-oxide  (intracellular)
   Genes: MetaCyc_GJFD_669_MONOMER or MetaCyc_GJFD_884_MONOMER

207. MNXR63934_i, EC 1.3.5.3
   protoporphyrinogen(2-) + 3 a menaquinone ⇌ 3 a menaquinol + Protoporphyrin  (intracellular)

208. MNXR62049_i, EC 1.9.6.1
   nitrite + ferricytochrome ⇌ nitrate + ferrocytochrome  (intracellular)
   Genes: MetaCyc_GJFD_6059_MONOMER

209. MNXR37177_i, EC 1.1.5.4
   a quinone + (S)-malate ⇌ a quinol + oxaloacetate  (intracellular)
   Genes: MetaCyc_GJFD_1543_MONOMER or MetaCyc_GJFD_2875_MONOMER or MetaCyc_GJFD_3053_MONOMER or MetaCyc_GJFD_4958_MONOMER

210. NADPH:quinone oxidoreductase (MNXR60400_i), EC 1.6.5.10, 1.6.5.2
   H(+) + a quinone + NADPH ⇌ a quinol + NADP(+)  (intracellular)
   Genes: MetaCyc_GJFD_1566_MONOMER
   KEGG R07359

211. MNXR62516_i, EC 1.2.1.-
   H(+) + H(+) + apo-4'-lycopenoate + NADPH ⇌ apo-4'-lycopenal + H2O + NADP(+)  (intracellular)
   Genes: MetaCyc_GJFD_401_MONOMER or MetaCyc_GJFD_877_MONOMER or MetaCyc_GJFD_1337_MONOMER or MetaCyc_GJFD_2027_MONOMER or MetaCyc_GJFD_2758_MONOMER or MetaCyc_GJFD_3008_MONOMER or MetaCyc_GJFD_3009_MONOMER or MetaCyc_GJFD_5272_MONOMER or MetaCyc_GJFD_5278_MONOMER or MetaCyc_GJFD_5304_MONOMER or MetaCyc_GJFD_6686_MONOMER

212. RXN-14023
   glycolaldehyde + H(+) + NADPH ⇌ ethylene glycol + NADP(+)  (intracellular)
   Genes: MetaCyc_GJFD_401_MONOMER or MetaCyc_GJFD_877_MONOMER or MetaCyc_GJFD_1337_MONOMER or MetaCyc_GJFD_2027_MONOMER or MetaCyc_GJFD_2758_MONOMER or MetaCyc_GJFD_3008_MONOMER or MetaCyc_GJFD_3009_MONOMER or MetaCyc_GJFD_5272_MONOMER or MetaCyc_GJFD_5278_MONOMER or MetaCyc_GJFD_5304_MONOMER or MetaCyc_GJFD_6686_MONOMER

213. primary_alcohol:NADP+ oxidoreductase (MNXR14636_i), EC 1.1.1.2, 1.1.1.71
   H(+) + aldehyde + NADPH ⇌ NADP(+) + a primary alcohol  (intracellular)
   Genes: MetaCyc_GJFD_151_MONOMER or MetaCyc_GJFD_2307_MONOMER or MetaCyc_GJFD_2388_MONOMER or MetaCyc_GJFD_2758_MONOMER or MetaCyc_GJFD_5710_MONOMER or MetaCyc_GJFD_6637_MONOMER or MetaCyc_GJFD_6648_MONOMER
   KEGG R00625, R07328

214. MNXR37386_i, EC 1.1.2.7
   2 an oxidized cytochrome cL + a primary alcohol ⇌ 2 a reduced cytochrome cL + aldehyde  (intracellular)
   Genes: MetaCyc_GJFD_2307_MONOMER or MetaCyc_GJFD_2758_MONOMER or MetaCyc_GJFD_5710_MONOMER or MetaCyc_GJFD_6637_MONOMER or MetaCyc_GJFD_6648_MONOMER

215. MNXR37387_i, EC 1.1.2.8
   a primary alcohol + 2 an oxidized cytochrome c550 ⇌ aldehyde + 2 a reduced cytochrome c550  (intracellular)
   Genes: MetaCyc_GJFD_2307_MONOMER or MetaCyc_GJFD_2758_MONOMER or MetaCyc_GJFD_5710_MONOMER or MetaCyc_GJFD_6637_MONOMER or MetaCyc_GJFD_6648_MONOMER

216. 2-oxo-acid carboxy-lyase (aldehyde-forming) (MNXR14641_i), EC 4.1.1.1
   H(+) + a 2-oxocarboxylate ⇌ CO(2) + aldehyde  (intracellular)
   Genes: MetaCyc_GJFD_89_MONOMER or MetaCyc_GJFD_571_MONOMER or MetaCyc_GJFD_1035_MONOMER or MetaCyc_GJFD_3321_MONOMER or MetaCyc_GJFD_6726_MONOMER or MetaCyc_GJFD_6735_MONOMER or MetaCyc_GJFD_7582_MONOMER
   KEGG R00636

217. RCH2NH2:oxygen oxidoreductase(deaminating)(flavin-containing) (MNXR56686_i), EC 1.4.3.10, 1.4.3.12, 1.4.3.21, 1.4.3.22, 1.4.3.4, 1.4.3.5, 1.4.3.8
   H2O + dioxygen + an alkylamine ⇌ H(+) + NH4(+) + hydrogen peroxide + aldehyde  (intracellular)
   Genes: MetaCyc_GJFD_6067_MONOMER
   KEGG R01853, R06133

218. MNXR21397_i, EC 6.3.1.-
   H(+) + diphosphate(3-) + N-acetylmuramoyl-L-alanyl-D-isoglutaminyl-N-(β-D-asparaginyl)-L-lysyl-D-alanyl-D-alanine-diphosphoundecaprenyl-N-acetylglucosamine + AMP ⇌ N-acetylmuramoyl-L-alanyl-D-isoglutaminyl-N-(β-D-asparatyl)-L-lysyl-D-alanyl-D-alanine-diphosphoundecaprenyl-N-acetylglucosamine + NH4(+) + ATP  (intracellular)
   Genes: MetaCyc_GJFD_796_MONOMER

219. D-alanine:oxygen oxidoreductase (deaminating) (MNXR1423_i), EC 1.4.3.19, 1.4.3.3
   NH4(+) + hydrogen peroxide + pyruvate ⇌ D-alanine zwitterion + H2O + dioxygen  (intracellular)
   Genes: MetaCyc_GJFD_2135_MONOMER
   KEGG R05861

220. UDP-N-acetylmuramoyl-L-alanyl-D-glutamyl-6-carboxy-L-lysyl-D-alanyl-D-alanine carboxypeptidase (MNXR60968_i), EC 3.4.17.8
   D-alanine zwitterion + UDP-N-acetylmuramoyl-L-alanyl-D-glutamyl-meso-2,6-diaminoheptanedioate-D-alanine(4-) ⇌ UDP-N-acetylmuramoyl-L-alanyl-D-glutamyl-6-carboxy-L-lysyl-D-alanyl-D-alanine + H2O  (intracellular)
   Genes: MetaCyc_GJFD_2274_MONOMER
   KEGG R08850

221. MNXR62269_i, EC 2.7.8.-
   UDP-N-acetylmuramoyl-L-alanyl-D-glutamyl-6-carboxy-L-lysyl-D-alanyl-D-alanine + trans,octacis-decaprenyl phosphate ⇌ N-acetylmuramoyl-pentapeptide-diphospho-decaprenol + UMP(2-)  (intracellular)
   Genes: MetaCyc_GJFD_2113_MONOMER

222. MNXR62270_i, EC 2.4.1.227
   H(+) + N-acetylglucosamine--N-acetylmuramyl-(pentapeptide) pyrophosphoryl-decaprenol + UDP ⇌ N-acetylmuramoyl-pentapeptide-diphospho-decaprenol + UDP-N-acetyl-alpha-D-glucosamine(2-)  (intracellular)
   Genes: MetaCyc_GJFD_2110_MONOMER

223. UDP-N-acetyl-D-glucosamine:undecaprenyl-phosphate N-acetyl-D-glucosamine phosphotransferase (MNXR39721_i), EC 2.7.8.33
   UDP-N-acetyl-alpha-D-glucosamine(2-) + ditrans,octacis-undecaprenyl phosphate ⇌ N-acetyl-D-glucosaminyldiphospho-ditrans,octacis-undecaprenol + UMP(2-)  (intracellular)
   Genes: MetaCyc_GJFD_5013_MONOMER
   KEGG R08856

224. MNXR14429_i, EC 3.1.3.2, 3.6.1.29, 3.6.1.5
   H(+) + 2 H(+) + UMP(2-) + 2 phosphate ⇌ UTP (3-) + 2 H2O  (intracellular)

225. MNXR24870_i, EC 2.7.7.59
   diphosphate(3-) + a uridylylated PII protein ⇌ a PII protein + UTP (3-)  (intracellular)
   Genes: MetaCyc_GJFD_5188_MONOMER

226. MNXR24364_i
   H2O + an oxidized flavodoxin + dUTP(3-) ⇌ UTP (3-) + a reduced flavodoxin  (intracellular)

227. MNXR24366_i
   H2O + dGTP(3-) + an oxidized flavodoxin ⇌ a reduced flavodoxin + GTP  (intracellular)

228. MNXR24365_i
   H2O + dATP + an oxidized flavodoxin ⇌ ATP + a reduced flavodoxin  (intracellular)

229. MNXR24363_i
   H2O + dCTP(3-) + an oxidized flavodoxin ⇌ a reduced flavodoxin + CTP(3-)  (intracellular)

230. RXN-13837
   7-oxoheptanoyl-[acyl-carrier-protein]: + an oxidized flavodoxin + H2O ⇌ a pimelyl-[acp] + a reduced flavodoxin + H(+)  (intracellular)

231. MNXR21513_i, EC 3.1.1.85
   H(+) + a pimelyl-[acp] + methanol ⇌ a pimelyl-[acp] methyl ester + H2O  (intracellular)

232. MNXR21512_i, EC 1.3.1.10
   H(+) + an enoylpimelyl-[acp] methyl ester + NADPH ⇌ a pimelyl-[acp] methyl ester + NADP(+)  (intracellular)
   Genes: MetaCyc_GJFD_5721_MONOMER

233. MNXR64079_i, EC 1.1.1.100
   H(+) + a cis,cis-delta17,29-3-oxo-C48:2-[acp] + NADPH ⇌ a cis,cis-delta17,29-3-hydroxyC48:2-[acp] + NADP(+)  (intracellular)
   Genes: MetaCyc_GJFD_311_MONOMER or MetaCyc_GJFD_1737_MONOMER or MetaCyc_GJFD_4233_MONOMER or MetaCyc_GJFD_4694_MONOMER or MetaCyc_GJFD_5720_MONOMER or MetaCyc_GJFD_6450_MONOMER or MetaCyc_GJFD_6601_MONOMER

234. MNXR64035_i, EC 1.1.1.100
   H(+) + a cis-delta9-3-oxo-C28:1-[acp] + NADPH ⇌ a cis-delta9-3-hydroxyC28:1-[acp] + NADP(+)  (intracellular)
   Genes: MetaCyc_GJFD_311_MONOMER or MetaCyc_GJFD_1737_MONOMER or MetaCyc_GJFD_4233_MONOMER or MetaCyc_GJFD_4694_MONOMER or MetaCyc_GJFD_5720_MONOMER or MetaCyc_GJFD_6450_MONOMER or MetaCyc_GJFD_6601_MONOMER

235. MNXR64021_i, EC 1.1.1.100
   H(+) + a cis-delta11-3-oxo-C30:1-[acp] + NADPH ⇌ a cis-delta11-3-hydroxyC30:1-[acp] + NADP(+)  (intracellular)
   Genes: MetaCyc_GJFD_311_MONOMER or MetaCyc_GJFD_1737_MONOMER or MetaCyc_GJFD_4233_MONOMER or MetaCyc_GJFD_4694_MONOMER or MetaCyc_GJFD_5720_MONOMER or MetaCyc_GJFD_6450_MONOMER or MetaCyc_GJFD_6601_MONOMER

236. MNXR23882_i, EC 1.1.1.100
   H(+) + NADPH + a 3-oxo-palmitoyl-[acp] ⇌ an (R)-3-hydroxypalmitoyl-[acp] + NADP(+)  (intracellular)
   Genes: MetaCyc_GJFD_311_MONOMER or MetaCyc_GJFD_369_MONOMER or MetaCyc_GJFD_1737_MONOMER or MetaCyc_GJFD_3213_MONOMER or MetaCyc_GJFD_3214_MONOMER or MetaCyc_GJFD_4233_MONOMER or MetaCyc_GJFD_4694_MONOMER or MetaCyc_GJFD_5720_MONOMER or MetaCyc_GJFD_6450_MONOMER or MetaCyc_GJFD_6601_MONOMER

237. MNXR20008_i, EC 4.2.1.59
   H2O + a trans hexadecenoyl-[acp] ⇌ an (R)-3-hydroxypalmitoyl-[acp]  (intracellular)
   Genes: MetaCyc_GJFD_369_MONOMER or MetaCyc_GJFD_3213_MONOMER or MetaCyc_GJFD_3214_MONOMER

238. MNXR64043_i, EC 1.1.1.100
   H(+) + a cis-delta21-3-oxo-C40:1-[acp] + NADPH ⇌ a cis-delta21-3-hydroxyC40:1-[acp] + NADP(+)  (intracellular)
   Genes: MetaCyc_GJFD_311_MONOMER or MetaCyc_GJFD_1737_MONOMER or MetaCyc_GJFD_4233_MONOMER or MetaCyc_GJFD_4694_MONOMER or MetaCyc_GJFD_5720_MONOMER or MetaCyc_GJFD_6450_MONOMER or MetaCyc_GJFD_6601_MONOMER

239. MNXR64012_i, EC 1.1.1.100
   H(+) + a cis-delta19-3-oxo-C38:1-[acp] + NADPH ⇌ a cis-delta19-3-hydroxyC38:1-[acp] + NADP(+)  (intracellular)
   Genes: MetaCyc_GJFD_311_MONOMER or MetaCyc_GJFD_1737_MONOMER or MetaCyc_GJFD_4233_MONOMER or MetaCyc_GJFD_4694_MONOMER or MetaCyc_GJFD_5720_MONOMER or MetaCyc_GJFD_6450_MONOMER or MetaCyc_GJFD_6601_MONOMER

240. MNXR64031_i, EC 1.1.1.100
   H(+) + a cis,cis-delta13,25-3-oxo-C44:2-[acp] + NADPH ⇌ a cis,cis-delta13,25-3-hydroxyC44:2-[acp] + NADP(+)  (intracellular)
   Genes: MetaCyc_GJFD_311_MONOMER or MetaCyc_GJFD_1737_MONOMER or MetaCyc_GJFD_4233_MONOMER or MetaCyc_GJFD_4694_MONOMER or MetaCyc_GJFD_5720_MONOMER or MetaCyc_GJFD_6450_MONOMER or MetaCyc_GJFD_6601_MONOMER

241. MNXR23892_i, EC 1.1.1.100
   H(+) + a 3-oxo-cis-vaccenoyl-[acp] + NADPH ⇌ a (R)-3-hydroxy-cis-vaccenoyl-[acp] + NADP(+)  (intracellular)
   Genes: MetaCyc_GJFD_311_MONOMER or MetaCyc_GJFD_1737_MONOMER or MetaCyc_GJFD_4233_MONOMER or MetaCyc_GJFD_4694_MONOMER or MetaCyc_GJFD_5720_MONOMER or MetaCyc_GJFD_6450_MONOMER or MetaCyc_GJFD_6601_MONOMER

242. MNXR23893_i, EC 4.2.1.59
   a (R)-3-hydroxy-cis-vaccenoyl-[acp] ⇌ a cis-vaccen-2-enoyl-[acp] + H2O  (intracellular)

243. MNXR23894_i
   H(+) + a cis-vaccen-2-enoyl-[acp] + NADPH ⇌ a cis-vaccenoyl-[acp] + NADP(+)  (intracellular)

244. MNXR37890_i, EC 3.1.2.14
   H(+) + cis-vaccenate + holo-[acyl-carrier protein] ⇌ a cis-vaccenoyl-[acp] + H2O  (intracellular)

245. MNXR20965_i, EC 1.1.1.100
   H(+) + a 3-oxo-cis-Δ7-tetradecenoyl-[acp] + NADPH ⇌ a 3R-hydroxy cis Δ7-tetradecenoyl-[acp] + NADP(+)  (intracellular)
   Genes: MetaCyc_GJFD_311_MONOMER or MetaCyc_GJFD_1737_MONOMER or MetaCyc_GJFD_4233_MONOMER or MetaCyc_GJFD_4694_MONOMER or MetaCyc_GJFD_5720_MONOMER or MetaCyc_GJFD_6450_MONOMER or MetaCyc_GJFD_6601_MONOMER

246. MNXR20966_i, EC 4.2.1.59
   a 3R-hydroxy cis Δ7-tetradecenoyl-[acp] ⇌ a trans-Δ3-cis-Δ7-tetradecenoyl-[acp] + H2O  (intracellular)

247. MNXR20967_i, EC 1.3.1.10
   H(+) + a trans-Δ3-cis-Δ7-tetradecenoyl-[acp] + NADPH ⇌ a cis-Δ7-tetradecenoyl-[acp] + NADP(+)  (intracellular)
   Genes: MetaCyc_GJFD_5721_MONOMER

248. MNXR37316_i, EC 2.3.1.41
   a 3-oxo-cis-Δ9-hexadecenoyl-[acp] + CO(2) + holo-[acyl-carrier protein] ⇌ a cis-Δ7-tetradecenoyl-[acp] + a malonyl-[acp]  (intracellular)

249. MNXR37885_i, EC 2.3.1.41
   CO(2) + a 3-oxo-palmitoyl-[acp] + holo-[acyl-carrier protein] ⇌ a myristoyl-[acp] + a malonyl-[acp]  (intracellular)

250. MNXR23953_i, EC 1.3.1.9
   H(+) + NADH(2-) + a trans tetradec-2-enoyl-[acp] ⇌ a myristoyl-[acp] + NAD(+)  (intracellular)

251. MNXR23880_i, EC 1.3.1.39
   H(+) + NADPH + a trans tetradec-2-enoyl-[acp] ⇌ NADP(+) + a myristoyl-[acp]  (intracellular)
   Genes: MetaCyc_GJFD_5721_MONOMER

252. MNXR63797_i, EC 2.3.1.41
   H(+) + a myristoyl-[acp] + malonyl-CoA ⇌ CoA + CO(2) + a 3-oxo-palmitoyl-[acp]  (intracellular)
   Genes: MetaCyc_GJFD_369_MONOMER or MetaCyc_GJFD_3213_MONOMER or MetaCyc_GJFD_3214_MONOMER

253. MNXR62453_i, EC 4.1.1.-
   CoA + oxidized ferredoxin + 5-chloro-4-hydroxy-2-oxopentanoate ⇌ 4-chloro-3-hydroxybutyryl-CoA + CO(2) + reduced ferredoxin  (intracellular)

254. MNXR21671_i, EC 4.2.1.-
   4-chloro-3-hydroxybutyryl-CoA ⇌ 4-chloro-crotonyl-CoA + H2O  (intracellular)
   Genes: MetaCyc_GJFD_7487_MONOMER

255. MNXR62608_i, EC 4.1.1.32
   CO(2) + phosphoenolpyruvate + IDP ⇌ ITP(3-) + oxaloacetate  (intracellular)
   Genes: MetaCyc_GJFD_4653_MONOMER

256. MNXR6776_i, EC 4.1.1.31
   oxaloacetate + phosphate ⇌ bicarbonate + phosphoenolpyruvate  (intracellular)
   Genes: MetaCyc_GJFD_4653_MONOMER

257. MNXR20175_i, EC 6.3.4.14
   H(+) + a carboxylated-biotinylated [BCCP dimer] + ADP + phosphate ⇌ ATP + bicarbonate + a biotinylated [BCCP dimer]  (intracellular)
   Genes: MetaCyc_GJFD_2671_MONOMER

258. R07641 (MNXR1067_i), EC 6.3.4.16, 6.3.5.5
   2 H(+) + carbamoyl phosphate(2-) + 2 ADP + phosphate ⇌ NH4(+) + 2 ATP + bicarbonate  (intracellular)
   Genes: MetaCyc_GJFD_1367_MONOMER or MetaCyc_GJFD_1368_MONOMER
   KEGG R07641

259. MNXR61852_i, EC 6.4.1.2
   H(+) + ADP + phosphate + malonyl-CoA ⇌ acetyl-CoA(4-) + ATP + bicarbonate  (intracellular)
   Genes: MetaCyc_GJFD_2671_MONOMER or MetaCyc_GJFD_2977_MONOMER or MetaCyc_GJFD_2984_MONOMER or MetaCyc_GJFD_6505_MONOMER or MetaCyc_GJFD_7251_MONOMER or MetaCyc_GJFD_7252_MONOMER or MetaCyc_GJFD_7253_MONOMER

260. MNXR62080_i, EC 6.4.1.3
   H(+) + ADP + phosphate + (S)-methylmalonyl-CoA ⇌ ATP + bicarbonate + propanoyl-CoA  (intracellular)
   Genes: MetaCyc_GJFD_2977_MONOMER or MetaCyc_GJFD_2984_MONOMER or MetaCyc_GJFD_6505_MONOMER or MetaCyc_GJFD_7251_MONOMER or MetaCyc_GJFD_7252_MONOMER or MetaCyc_GJFD_7253_MONOMER

261. MNXR63862_i, EC 4.1.1.41
   H(+) + (R)-methylmalonyl-CoA ⇌ CO(2) + propanoyl-CoA  (intracellular)
   Genes: MetaCyc_GJFD_2977_MONOMER or MetaCyc_GJFD_2984_MONOMER

262. MNXR62031_i, EC 4.1.1.41
   H(+) + (S)-methylmalonyl-CoA ⇌ CO(2) + propanoyl-CoA  (intracellular)
   Genes: MetaCyc_GJFD_2977_MONOMER or MetaCyc_GJFD_2984_MONOMER

263. L-valine carboxy-lyase (2-methylpropanamine-forming) (MNXR6771_i), EC 4.1.1.14
   H(+) + L-valine zwitterion ⇌ CO(2) + 2-methylpropanaminium  (intracellular)
   Genes: MetaCyc_GJFD_892_MONOMER
   KEGG R01437

264. MNXR63154_i, EC 1.14.14.-
   H(+) + H2O + an oxidized flavin + N-(2-methylpropyl)hydroxylamine ⇌ reduced flavin + 2-methylpropanaminium + dioxygen  (intracellular)
   Genes: MetaCyc_GJFD_888_MONOMER or MetaCyc_GJFD_2731_MONOMER or MetaCyc_GJFD_5954_MONOMER

265. superoxide:superoxide oxidoreductase (MNXR4893_i), EC 1.15.1.1
   2 H(+) + 2 superoxide ⇌ hydrogen peroxide + dioxygen  (intracellular)
   Genes: MetaCyc_GJFD_3543_MONOMER or MetaCyc_GJFD_4951_MONOMER
   KEGG R00275

266. MNXR22215_i
   2 Fe(2+) + 2 dioxygen ⇌ 2 Fe(3+) + 2 superoxide  (intracellular)

267. MNXR62621_i
   H(+) + Fe(2+) + hydrogen peroxide ⇌ Fe(3+) + H2O + hydroxyl  (intracellular)

268. MNXR62372_i
   H(+) + 8-oxo-dGTP ⇌ dGTP(3-) + hydroxyl  (intracellular)

269. MNXR62371_i
   H(+) + 8-oxo-GTP ⇌ GTP + hydroxyl  (intracellular)

270. MNXR20355_i
   H(+) + 2 H(+) + 2 Fe(2+) + sulfate ⇌ 2 Fe(3+) + H2O + HSO(3)(-)  (intracellular)
   Genes: MetaCyc_GJFD_4210_MONOMER

271. MNXR24786_i
   6 H(+) + 4 Fe(2+) + glutathione + HSO(3)(-) ⇌ H(+) + 4 Fe(3+) + 3 H2O + S-sulfanylglutathionate(1-)  (intracellular)

272. MNXR23095_i
   glutathione + intracellular S0 ⇌ S-sulfanylglutathionate(1-)  (intracellular)

273. MNXR37333_i
   2 H(+) + 2 S-sulfanylglutathionate(1-) ⇌ bisorganyltrisulfane + hydrogen sulfide  (intracellular)

274. MNXR63944_i, EC 2.8.1.-
   H(+) + thioredoxin disulfide + HSO(3)(-) + hydrogen sulfide ⇌ thioredoxin + trioxidosulfanidosulfate(1-)  (intracellular)
   Genes: MetaCyc_GJFD_4364_MONOMER

275. 2'-Deoxyribonucleoside diphosphate:oxidized-thioredoxin 2'-oxidoreductase (MNXR7457_i), EC 1.17.4.1
   thioredoxin + ribonucleoside diphosphate ⇌ thioredoxin disulfide + H2O + 2'-deoxyribonucleoside diphosphate  (intracellular)
   Genes: MetaCyc_GJFD_4928_MONOMER or MetaCyc_GJFD_4929_MONOMER
   KEGG R04294

276. MNXR64198_i
   thioredoxin ⇌ thioredoxin disulfide + 2 e(-)  (intracellular)

277. MNXR63596_i, EC 1.8.4.11
   thioredoxin + a protein-L-methionine-(S)-S-oxide ⇌ thioredoxin disulfide + H2O + L-methionine zwitterion  (intracellular)
   Genes: MetaCyc_GJFD_5536_MONOMER or MetaCyc_GJFD_7323_MONOMER

278. MNXR61474_i, EC 1.8.4.12
   thioredoxin + a protein-L-methionine-(R)-S-oxide ⇌ thioredoxin disulfide + H2O + L-methionine zwitterion  (intracellular)
   Genes: MetaCyc_GJFD_5536_MONOMER or MetaCyc_GJFD_7323_MONOMER

279. MNXR61744_i, EC 3.4.11.18
   H2O + a protein with N-terminal methionine ⇌ L-methionine zwitterion + a peptide  (intracellular)
   Genes: MetaCyc_GJFD_953_MONOMER or MetaCyc_GJFD_2344_MONOMER or MetaCyc_GJFD_3137_MONOMER

280. MNXR49860_i, EC 2.8.1.-
   H(+) + S-adenosyl-L-homocysteine + 5'-deoxyadenosine + L-methionine zwitterion + an unsulfurated sulfur acceptor + 2-methylthio-N-6-isopentyl adenosine-37 tRNA ⇌ 2 S-adenosyl-L-methionine + N-6-isopentyl adenosine-37 tRNA + S-sulfanyl-[acceptor]  (intracellular)
   Genes: MetaCyc_GJFD_3038_MONOMER

281. MNXR62633_i, EC 2.8.1.7
   H(+) + L-cysteine zwitterion + a sulfur acceptor ⇌ L-alanine zwitterion + S-sulfanyl-[acceptor]  (intracellular)
   Genes: MetaCyc_GJFD_450_MONOMER or MetaCyc_GJFD_2168_MONOMER or MetaCyc_GJFD_5103_MONOMER or MetaCyc_GJFD_5579_MONOMER

282. MNXR21059_i
   2 H2O + N-acetyl-demethylphophinothricin tripeptide ⇌ 2 L-alanine zwitterion + N-acetyl demethylphosphinothricin  (intracellular)

283. R02961 (MNXR19359_i), EC 2.1.1.72
   H(+) + DNA-6-Methyl-Amino-Purines + S-adenosyl-L-homocysteine ⇌ DNA-Adenines + S-adenosyl-L-methionine  (intracellular)
   Genes: MetaCyc_GJFD_3792_MONOMER or MetaCyc_GJFD_5800_MONOMER
   KEGG R02961

284. MNXR36765_i, EC 2.1.1.131
   2 H(+) + precorrin-4(8-) + S-adenosyl-L-homocysteine ⇌ S-adenosyl-L-methionine + precorrin-3B  (intracellular)
   Genes: MetaCyc_GJFD_6486_MONOMER

285. MNXR37261_i, EC 1.14.13.83
   H2O + NAD(+) + precorrin-3B ⇌ H(+) + NADH(2-) + precorrin-3A(7-) + dioxygen  (intracellular)
   Genes: MetaCyc_GJFD_6484_MONOMER

286. MNXR62429_i, EC 1.1.1.35
   H(+) + NADH(2-) + acetoacetyl-CoA ⇌ (S)-3-hydroxybutanoyl-CoA(4-) + NAD(+)  (intracellular)
   Genes: MetaCyc_GJFD_1496_MONOMER or MetaCyc_GJFD_5665_MONOMER or MetaCyc_GJFD_6550_MONOMER

287. MNXR61626_i, EC 1.1.1.157
   H(+) + NADPH + acetoacetyl-CoA ⇌ (S)-3-hydroxybutanoyl-CoA(4-) + NADP(+)  (intracellular)
   Genes: MetaCyc_GJFD_1496_MONOMER

288. MNXR64085_i, EC 1.1.1.100
   H(+) + a cis,cis-delta11,29-3-oxo-C48:2-[acp] + NADPH ⇌ a cis,cis-delta11,29-3-hydroxy C48:2-[acp] + NADP(+)  (intracellular)
   Genes: MetaCyc_GJFD_311_MONOMER or MetaCyc_GJFD_1737_MONOMER or MetaCyc_GJFD_4233_MONOMER or MetaCyc_GJFD_4694_MONOMER or MetaCyc_GJFD_5720_MONOMER or MetaCyc_GJFD_6450_MONOMER or MetaCyc_GJFD_6601_MONOMER